photosynthetic 3-hydroxybutanoate biosynthesis (engineered) in an organism or community that the file does not name
Subsystem of output_orthofinder_from_IAI1 (PaulineGHG/aucomana), a genome-scale metabolic model of an organism or community that the file does not name. It holds 4 reactions and 9 genes.

reaction | equation | compartment | EC | gene rule | PMID
2PGADEHYDRAT-RXN: enolase | 2-phospho-D-glycerate <=> H2O + phosphoenolpyruvate | cytosol | - | (LF82_2028) or (LF82_0562) or (LF82_2027) | -
PEPDEPHOS-RXN: pyruvate kinase I | H+ + phosphoenolpyruvate + ADP => pyruvate + ATP | cytosol | - | (LF82_1790) or (LF82_1789) | -
PYRUVDEH-RXN: pyruvate dehydrogenase, d | pyruvate + coenzyme A + NAD+ => acetyl-CoA + CO2 + NADH | cytosol | - | (LF82_0015) or (LF82_0014) | -
3PGAREARR-RXN: phosphoglycero mutase III, cofactor-independent | 2-phospho-D-glycerate <=> 3-phospho-D-glycerate | cytosol | - | (LF82_0917) or (LF82_0916) | -